One subsystem of Lreu_0531 (Lactobacillus_reuteri_MM41A_GEM), a genome-scale metabolic model of Limosilactobacillus reuteri: 85 reactions and 8 genes.
The model file names no subsystems; reactions are grouped by the subsystem or pathway that their identifiers have in BiGG, VMH, KEGG or MetaCyc, so a group may be only a fragment of its pathway.

1. Glycerophosphodiester phosphodiesterase (Glycerophosphocholine), EC 3.1.4.2, 3.1.4.46
   Sn-Glycero-3-phosphocholine + H2O -> Choline + Glycerol 3-phosphate + H+  (cytosol)
   Genes: MBLCLPDI_00070

2. Glycerol 3 phosphate dehydrogenase  NAD, EC 1.1.1.8, 1.1.1.94
   Dihydroxyacetone phosphate + H+ + NADH <-> Glycerol 3-phosphate + NAD+  (cytosol)
   Genes: MBLCLPDI_00402

3. glycerol 3 phosphate dehydrogenase NAD, EC 1.1.1.8, 1.1.1.94
   Glycerol 3-phosphate + NAD+ <-> Dihydroxyacetone phosphate + H+ + NADH  (cytosol)
   Genes: (MBLCLPDI_00402) or (MBLCLPDI_00402)

4. Glycerol-3-phosphate acyltransferase (C12:0), EC 2.3.1.15
   Dodecanoyl-ACP (n-C12:0ACP) + Glycerol 3-phosphate -> 1-dodecanoyl-sn-glycerol 3-phosphate + Acyl carrier protein  (cytosol)
   Genes: MBLCLPDI_01292 or MBLCLPDI_01293

5. 1-tetradecanoyl-sn-glycerol 3-phosphate O-acyltransferase (n-C12:0), EC 2.3.1.51
   1-dodecanoyl-sn-glycerol 3-phosphate + Dodecanoyl-ACP (n-C12:0ACP) -> Acyl carrier protein + 1,2-didodecanoyl-sn-glycerol 3-phosphate  (cytosol)

6. CDP-diacylglycerol synthetase (n-C12:0), EC 2.7.7.41
   CTP + H+ + 1,2-didodecanoyl-sn-glycerol 3-phosphate -> CDP-1,2-didodecanoylglycerol + Diphosphate  (cytosol)
   Genes: MBLCLPDI_00581

7. Phosphatidylglycerol synthase (n-C12:0), EC 2.7.8.5
   CDP-1,2-didodecanoylglycerol + Glycerol 3-phosphate -> CMP + H+ + Phosphatidylglycerophosphate (didodecanoyl, n-C12:0)  (cytosol)

8. Glycerol-3-phosphate acyltransferase (C14:0), EC 2.3.1.15
   Glycerol 3-phosphate + Myristoyl-ACP (n-C14:0ACP) -> 1-tetradecanoyl-sn-glycerol 3-phosphate + Acyl carrier protein  (cytosol)
   Genes: MBLCLPDI_01292 or MBLCLPDI_01293

9. 1-tetradecanoyl-sn-glycerol 3-phosphate O-acyltransferase (n-C14:0), EC 2.3.1.51
   1-tetradecanoyl-sn-glycerol 3-phosphate + Myristoyl-ACP (n-C14:0ACP) -> Acyl carrier protein + 1,2-ditetradecanoyl-sn-glycerol 3-phosphate  (cytosol)

10. CDP-diacylglycerol synthetase (n-C14:0), EC 2.7.7.41
   CTP + H+ + 1,2-ditetradecanoyl-sn-glycerol 3-phosphate -> CDP-1,2-ditetradecanoylglycerol + Diphosphate  (cytosol)
   Genes: MBLCLPDI_00581

11. Phosphatidylglycerol synthase (n-C14:0)
   CDP-1,2-ditetradecanoylglycerol + Glycerol 3-phosphate -> CMP + H+ + Phosphatidylglycerophosphate (ditetradecanoyl, n-C14:0)  (cytosol)

12. Glycerol-3-phosphate acyltransferase (C16:0), EC 2.3.1.15
   Glycerol 3-phosphate + Palmitoyl-ACP (n-C16:0ACP) -> 1-hexadecanoyl-sn-glycerol 3-phosphate + Acyl carrier protein  (cytosol)
   Genes: MBLCLPDI_00869 or MBLCLPDI_01292 or MBLCLPDI_01293

13. 1-hexadecanoyl-sn-glycerol 3-phosphate O-acyltransferase (n-C16:0), EC 2.3.1.51
   1-hexadecanoyl-sn-glycerol 3-phosphate + Palmitoyl-ACP (n-C16:0ACP) -> Acyl carrier protein + 1,2-dihexadecanoyl-sn-glycerol 3-phosphate  (cytosol)

14. CDP-diacylglycerol synthetase (n-C16:0), EC 2.7.7.41
   CTP + H+ + 1,2-dihexadecanoyl-sn-glycerol 3-phosphate -> CDP-1,2-dihexadecanoylglycerol + Diphosphate  (cytosol)
   Genes: MBLCLPDI_00581

15. Phosphatidylglycerol synthase (n-C16:0), EC 2.7.8.5
   CDP-1,2-dihexadecanoylglycerol + Glycerol 3-phosphate -> CMP + H+ + Phosphatidylglycerophosphate (dihexadecanoyl, n-C16:0)  (cytosol)

16. Glycerol-3-phosphate acyltransferase (C16:1), EC 2.3.1.15
   Glycerol 3-phosphate + Cis-hexadec-9-enoyl-[acyl-carrier protein] (n-C16:1) -> 1-hexadec-9-enoyl-sn-glycerol 3-phosphate + Acyl carrier protein  (cytosol)
   Genes: MBLCLPDI_00869 or MBLCLPDI_01292 or MBLCLPDI_01293

17. 1-hexadec-7-enoyl-sn-glycerol 3-phosphate O-acyltransferase (n-C16:1), EC 2.3.1.51
   1-hexadec-9-enoyl-sn-glycerol 3-phosphate + Cis-hexadec-9-enoyl-[acyl-carrier protein] (n-C16:1) -> Acyl carrier protein + 1,2-dihexadec-9-enoyl-sn-glycerol 3-phosphate  (cytosol)

18. CDP-diacylglycerol synthetase (n-C16:1), EC 2.7.7.41
   CTP + H+ + 1,2-dihexadec-9-enoyl-sn-glycerol 3-phosphate -> CDP-1,2-dihexadec-9-enoylglycerol + Diphosphate  (cytosol)
   Genes: MBLCLPDI_00581

19. Phosphatidylglycerol synthase (n-C16:1), EC 2.7.8.5
   CDP-1,2-dihexadec-9-enoylglycerol + Glycerol 3-phosphate -> CMP + H+ + Phosphatidylglycerophosphate (dihexadec-9-enoyl, n-C16:1)  (cytosol)

20. Glycerol-3-phosphate acyltransferase (C18:0), EC 2.3.1.15
   Glycerol 3-phosphate + Octadecanoyl-ACP (n-C18:0ACP) -> 1-octadecanoyl-sn-glycerol 3-phosphate + Acyl carrier protein  (cytosol)
   Genes: MBLCLPDI_00869 or MBLCLPDI_01292 or MBLCLPDI_01293

21. 1-octadecanoyl-sn-glycerol 3-phosphate O-acyltransferase (n-C18:0), EC 2.3.1.51
   1-octadecanoyl-sn-glycerol 3-phosphate + Octadecanoyl-ACP (n-C18:0ACP) -> Acyl carrier protein + 1,2-dioctadecanoyl-sn-glycerol 3-phosphate  (cytosol)

22. CDP-diacylglycerol synthetase (n-C18:0), EC 2.7.7.41
   CTP + H+ + 1,2-dioctadecanoyl-sn-glycerol 3-phosphate -> CDP-1,2-dioctadecanoylglycerol + Diphosphate  (cytosol)
   Genes: MBLCLPDI_00581

23. CDP-Diacylglycerol pyrophostatase (n-C18:0), EC 3.6.1.26
   CDP-1,2-dioctadecanoylglycerol + H2O -> CMP + 2 H+ + 1,2-dioctadecanoyl-sn-glycerol 3-phosphate  (cytosol)

24. Phosphatidylserine syntase (n-C18:0), EC 2.7.8.8
   CDP-1,2-dioctadecanoylglycerol + L-Serine -> CMP + H+ + Phosphatidylserine (dioctadecanoyl, n-C18:0)  (cytosol)

25. Phosphatidylserine decarboxylase (n-C18:0), EC 4.1.1.65
   H+ + Phosphatidylserine (dioctadecanoyl, n-C18:0) -> CO2 + Phosphatidylethanolamine (dioctadecanoyl, n-C18:0)  (cytosol)

26. Glycerol-3-phosphate acyltransferase (C18:1), EC 2.3.1.15
   Glycerol 3-phosphate + Cis-octadec-11-enoyl-[acyl-carrier protein] (n-C18:1) -> 1-octadec-11-enoyl-sn-glycerol 3-phosphate + Acyl carrier protein  (cytosol)
   Genes: MBLCLPDI_00869 or MBLCLPDI_01292 or MBLCLPDI_01293

27. 1-octadec-7-enoyl-sn-glycerol 3-phosphate O-acyltransferase (n-C18:1), EC 2.3.1.51
   1-octadec-11-enoyl-sn-glycerol 3-phosphate + Cis-octadec-11-enoyl-[acyl-carrier protein] (n-C18:1) -> Acyl carrier protein + 1,2-dioctadec-11-enoyl-sn-glycerol 3-phosphate  (cytosol)

28. CDP-diacylglycerol synthetase (n-C18:1), EC 2.7.7.41
   CTP + H+ + 1,2-dioctadec-11-enoyl-sn-glycerol 3-phosphate -> CDP-1,2-dioctadec-11-enoylglycerol + Diphosphate  (cytosol)
   Genes: MBLCLPDI_00581

29. Phosphatidylglycerol synthase (n-C18:1), EC 2.7.8.5
   CDP-1,2-dioctadec-11-enoylglycerol + Glycerol 3-phosphate -> CMP + H+ + Phosphatidylglycerophosphate (dioctadec-11-enoyl, n-C18:1)  (cytosol)

30. Glycerophosphodiester phosphodiesterase (Glycerophosphoserine), EC 3.1.4.46
   Glycerophosphoserine + H2O -> Glycerol 3-phosphate + H+ + L-Serine  (cytosol)
   Genes: MBLCLPDI_00070

31. Glycerophosphodiester phosphodiesterase (Glycerophosphoinositol), EC 3.1.4.44
   Sn-Glycero-3-phospho-1-inositol + H2O -> Glycerol 3-phosphate + H+ + Myo-Inositol  (cytosol)
   Genes: MBLCLPDI_00070

32. Acyl-(acyl carrier protein):phosphate acyltransferase (C12:0)
   Dodecanoyl-ACP (n-C12:0ACP) + H+ + Phosphate -> Acyl carrier protein + Dodecanoly-phosphate (n-C12:0)  (cytosol)
   Genes: MBLCLPDI_01292

33. Acylphosphatase (C12:0)
   Dodecanoly-phosphate (n-C12:0) + H2O -> Dodecanoate (n-C12:0) + 2 H+ + Phosphate  (cytosol)

34. 2-acyl-glycerophospho-ethanolamine acyltransferase (n-C12:0)
   2-Acyl-sn-glycero-3-phosphoethanolamine (n-C12:0) + ATP + Dodecanoate (n-C12:0) -> AMP + Phosphatidylethanolamine (didodecanoyl, n-C12:0) + Diphosphate  (cytosol)

35. Acyl-(acyl carrier protein):phosphate acyltransferase (C14:0)
   H+ + Myristoyl-ACP (n-C14:0ACP) + Phosphate -> Acyl carrier protein + Tetradecanoyl-phosphate (n-C14:0)  (cytosol)
   Genes: MBLCLPDI_01292

36. Acylphosphatase (C14:0)
   H2O + Tetradecanoyl-phosphate (n-C14:0) -> 2 H+ + Phosphate + Tetradecanoate (n-C14:0)  (cytosol)

37. 2-acyl-glycerophospho-ethanolamine acyltransferase (n-C14:0)
   2-Acyl-sn-glycero-3-phosphoethanolamine (n-C14:0) + ATP + Tetradecanoate (n-C14:0) -> AMP + Phosphatidylethanolamine (ditetradecanoyl, n-C14:0) + Diphosphate  (cytosol)

38. Acyl-(acyl carrier protein):phosphate acyltransferase (C14:1)
   H+ + Phosphate + Cis-tetradec-7-enoyl-[acyl-carrier protein] (n-C14:1) -> Acyl carrier protein + Tetradecanoyl-phosphate (n-C14:1)  (cytosol)
   Genes: MBLCLPDI_01292

39. Acylphosphatase (C14:1)
   H2O + Tetradecanoyl-phosphate (n-C14:1) -> 2 H+ + Phosphate + Tetradecenoate (n-C14:1)  (cytosol)

40. 2-acyl-glycerophospho-ethanolamine acyltransferase (n-C14:1)
   2-Acyl-sn-glycero-3-phosphoethanolamine (n-C14:1) + ATP + Tetradecenoate (n-C14:1) -> AMP + Phosphatidylethanolamine (ditetradec-7-enoyl, n-C14:1) + Diphosphate  (cytosol)

41. Acyl-(acyl carrier protein):phosphate acyltransferase (C16:0)
   H+ + Palmitoyl-ACP (n-C16:0ACP) + Phosphate -> Acyl carrier protein + Hexadecanoyl-phosphate (n-C16:0)  (cytosol)
   Genes: MBLCLPDI_01292

42. Acylphosphatase (C16:0)
   H2O + Hexadecanoyl-phosphate (n-C16:0) -> 2 H+ + Hexadecanoate (n-C16:0) + Phosphate  (cytosol)

43. 2-acyl-glycerophospho-ethanolamine acyltransferase (n-C16:0), EC 2.3.1.40
   2-Acyl-sn-glycero-3-phosphoethanolamine (n-C16:0) + ATP + Hexadecanoate (n-C16:0) -> AMP + Phosphatidylethanolamine (dihexadecanoyl, n-C16:0) + Diphosphate  (cytosol)

44. Acyl-(acyl carrier protein):phosphate acyltransferase (C16:1)
   H+ + Cis-hexadec-9-enoyl-[acyl-carrier protein] (n-C16:1) + Phosphate -> Acyl carrier protein + Hexadecanoyl-phosphate (n-C16:1)  (cytosol)
   Genes: MBLCLPDI_01292

45. Acylphosphatase (C16:1)
   H2O + Hexadecanoyl-phosphate (n-C16:1) -> 2 H+ + Hexadecenoate (n-C16:1) + Phosphate  (cytosol)

46. 2-acyl-glycerophospho-ethanolamine acyltransferase (n-C16:1)
   2-Acyl-sn-glycero-3-phosphoethanolamine (n-C16:1) + ATP + Hexadecenoate (n-C16:1) -> AMP + Phosphatidylethanolamine (dihexadec-9enoyl, n-C16:1) + Diphosphate  (cytosol)

47. Acyl-(acyl carrier protein):phosphate acyltransferase (C18:0)
   H+ + Octadecanoyl-ACP (n-C18:0ACP) + Phosphate -> Acyl carrier protein + Octadecanoyl-phosphate (n-C18:0)  (cytosol)
   Genes: MBLCLPDI_01292

48. Acylphosphatase (C18:0)
   H2O + Octadecanoyl-phosphate (n-C18:0) -> 2 H+ + Octadecanoate (n-C18:0) + Phosphate  (cytosol)

49. Acyl-(acyl carrier protein):phosphate acyltransferase (C18:1)
   H+ + Cis-octadec-11-enoyl-[acyl-carrier protein] (n-C18:1) + Phosphate -> Acyl carrier protein + Octadecanoyl-phosphate (n-C18:1)  (cytosol)
   Genes: MBLCLPDI_01292

50. Acylphosphatase (C18:1)
   H2O + Octadecanoyl-phosphate (n-C18:1) -> 2 H+ + Octadecenoate (n-C18:1) + Phosphate  (cytosol)

51. Aldose reductase (acetol)
   Acetol + H+ + NADH -> (R)-Propane-1,2-diol + NAD+  (cytosol)
   Genes: MBLCLPDI_02000

52. Diacylglycerol kinase (n-C12:0)
   1,2-Diacyl-sn-glycerol (didodecanoyl, n-C12:0) + ATP -> ADP + H+ + 1,2-didodecanoyl-sn-glycerol 3-phosphate  (cytosol)
   Genes: MBLCLPDI_01591

53. Diacylglycerol kinase (n-C14:0)
   1,2-Diacyl-sn-glycerol (ditetradecanoyl, n-C14:0) + ATP -> ADP + H+ + 1,2-ditetradecanoyl-sn-glycerol 3-phosphate  (cytosol)
   Genes: MBLCLPDI_01591

54. Diacylglycerol kinase (n-C16:0), EC 2.7.1.107
   1,2-Diacyl-sn-glycerol (dihexadecanoyl, n-C16:0) + ATP -> ADP + H+ + 1,2-dihexadecanoyl-sn-glycerol 3-phosphate  (cytosol)
   Genes: MBLCLPDI_01591

55. Diacylglycerol kinase (n-C18:0)
   1,2-Diacyl-sn-glycerol (dioctadecanoyl, n-C18:0) + ATP -> ADP + H+ + 1,2-dioctadecanoyl-sn-glycerol 3-phosphate  (cytosol)
   Genes: MBLCLPDI_01591

56. Diacylglycerol kinase (n-C18:1)
   1,2-Diacyl-sn-glycerol (dioctadec-11-enoyl, n-C18:1) + ATP -> ADP + H+ + 1,2-dioctadec-11-enoyl-sn-glycerol 3-phosphate  (cytosol)
   Genes: MBLCLPDI_01591

57. Lysophospholipase L2 (2-acylglycerophosphoethanolamine, n-C18:0), EC 3.1.1.5
   2-Acyl-sn-glycero-3-phosphoethanolamine (n-C18:0) + H2O -> Sn-Glycero-3-phosphoethanolamine + H+ + Octadecanoate (n-C18:0)  (cytosol)

58. Glycerophosphodiester phosphodiesterase (Glycerophosphoethanolamine), EC 3.1.4.2, 3.1.4.46
   Sn-Glycero-3-phosphoethanolamine + H2O -> Ethanolamine + Glycerol 3-phosphate + H+  (cytosol)
   Genes: (MBLCLPDI_00070) or (MBLCLPDI_00070)

59. Lysophospholipase L2 (2-acylglycerophosphoglycerol, n-C12:0)
   2-Acyl-sn-glycero-3-phosphoglycerol (n-C12:0) + H2O -> Dodecanoate (n-C12:0) + Glycerophosphoglycerol + H+  (cytosol)

60. Glycerophosphodiester phosphodiesterase (Glycerophosphoglycerol), EC 3.1.4.46
   Glycerophosphoglycerol + H2O -> Glycerol 3-phosphate + Glycerol + H+  (cytosol)
   Genes: (MBLCLPDI_00070) or (MBLCLPDI_00070)

61. Lysophospholipase L2 (2-acylglycerophosphoglycerol, n-C14:0)
   2-Acyl-sn-glycero-3-phosphoglycerol (n-C14:0) + H2O -> Glycerophosphoglycerol + H+ + Tetradecanoate (n-C14:0)  (cytosol)

62. Lysophospholipase L2 (2-acylglycerophosphoglycerol, n-C16:0)
   2-Acyl-sn-glycero-3-phosphoglycerol (n-C16:0) + H2O -> Glycerophosphoglycerol + H+ + Hexadecanoate (n-C16:0)  (cytosol)

63. Lysophospholipase L2 (2-acylglycerophosphoglycerol, n-C16:1)
   2-Acyl-sn-glycero-3-phosphoglycerol (n-C16:1) + H2O -> Glycerophosphoglycerol + H+ + Hexadecenoate (n-C16:1)  (cytosol)

64. Lysophospholipase L2 (2-acylglycerophosphoglycerol, n-C18:1)
   2-Acyl-sn-glycero-3-phosphoglycerol (n-C18:1) + H2O -> Glycerophosphoglycerol + H+ + Octadecenoate (n-C18:1)  (cytosol)

65. Phosphatidate phosphatase (periplasmic, n-C12:0)
   H2O + 1,2-didodecanoyl-sn-glycerol 3-phosphate -> 1,2-Diacyl-sn-glycerol (didodecanoyl, n-C12:0) + Phosphate  (periplasm)

66. Phosphatidate phosphatase (periplasmic, n-C14:0)
   H2O + 1,2-ditetradecanoyl-sn-glycerol 3-phosphate -> 1,2-Diacyl-sn-glycerol (ditetradecanoyl, n-C14:0) + Phosphate  (periplasm)

67. Phosphatidate phosphatase (periplasmic, n-C16:0), EC 3.1.3.4
   H2O + 1,2-dihexadecanoyl-sn-glycerol 3-phosphate -> 1,2-Diacyl-sn-glycerol (dihexadecanoyl, n-C16:0) + Phosphate  (periplasm)

68. Phosphatidate phosphatase (periplasmic, n-C18:0)
   H2O + 1,2-dioctadecanoyl-sn-glycerol 3-phosphate -> 1,2-Diacyl-sn-glycerol (dioctadecanoyl, n-C18:0) + Phosphate  (periplasm)

69. Phosphatidate phosphatase (periplasmic, n-C18:1)
   H2O + 1,2-dioctadec-11-enoyl-sn-glycerol 3-phosphate -> 1,2-Diacyl-sn-glycerol (dioctadec-11-enoyl, n-C18:1) + Phosphate  (periplasm)

70. Phosphatidylglycerol phosphate phosphatase (periplasm, n-C14:0), EC 3.1.3.27
   H2O + Phosphatidylglycerophosphate (didodecanoyl, n-C12:0) -> Phosphatidylglycerol (didodecanoyl, n-C12:0) + Phosphate  (periplasm)

71. Phospholipase A1 (phosphatidylglycerol, n-C12:0) (periplasm)
   H2O + Phosphatidylglycerol (didodecanoyl, n-C12:0) -> 2-Acyl-sn-glycero-3-phosphoglycerol (n-C12:0) + Dodecanoate (n-C12:0) + H+  (periplasm)

72. Phosphatidylglycerol phosphate phosphatase (periplasm, n-C14:0)
   H2O + Phosphatidylglycerophosphate (ditetradecanoyl, n-C14:0) -> Phosphatidylglycerol (ditetradecanoyl, n-C14:0) + Phosphate  (periplasm)

73. Phospholipase A1 (phosphatidylglycerol, n-C14:0) (periplasm)
   H2O + Phosphatidylglycerol (ditetradecanoyl, n-C14:0) -> 2-Acyl-sn-glycero-3-phosphoglycerol (n-C14:0) + H+ + Tetradecanoate (n-C14:0)  (periplasm)

74. Phosphatidylglycerol phosphate phosphatase (periplasm, n-C16:0), EC 3.1.3.27
   H2O + Phosphatidylglycerophosphate (dihexadecanoyl, n-C16:0) -> Phosphatidylglycerol (dihexadecanoyl, n-C16:0) + Phosphate  (periplasm)

75. Phospholipase A1 (phosphatidylglycerol, n-C16:0) (periplasm)
   H2O + Phosphatidylglycerol (dihexadecanoyl, n-C16:0) -> 2-Acyl-sn-glycero-3-phosphoglycerol (n-C16:0) + H+ + Hexadecanoate (n-C16:0)  (periplasm)

76. Phosphatidylglycerol phosphate phosphatase (periplasm, n-C16:1), EC 3.1.3.27
   H2O + Phosphatidylglycerophosphate (dihexadec-9-enoyl, n-C16:1) -> Phosphatidylglycerol (dihexadec-9-enoyl, n-C16:1) + Phosphate  (periplasm)

77. Phospholipase A1 (phosphatidylglycerol, n-C16:1) (periplasm)
   H2O + Phosphatidylglycerol (dihexadec-9-enoyl, n-C16:1) -> 2-Acyl-sn-glycero-3-phosphoglycerol (n-C16:1) + H+ + Hexadecenoate (n-C16:1)  (periplasm)

78. Phosphatidylglycerol phosphate phosphatase (periplasm, n-C18:1), EC 3.1.3.27
   H2O + Phosphatidylglycerophosphate (dioctadec-11-enoyl, n-C18:1) -> Phosphatidylglycerol (dioctadec-11-enoyl, n-C18:1) + Phosphate  (periplasm)

79. Phospholipase A1 (phosphatidylglycerol, n-C18:1) (periplasm)
   H2O + Phosphatidylglycerol (dioctadec-11-enoyl, n-C18:1) -> 2-Acyl-sn-glycero-3-phosphoglycerol (n-C18:1) + H+ + Octadecenoate (n-C18:1)  (periplasm)

80. Phospholipase A1 (phosphatidylethanolamine, n-C12:0) (periplasm)
   H2O + Phosphatidylethanolamine (didodecanoyl, n-C12:0) -> 2-Acyl-sn-glycero-3-phosphoethanolamine (n-C12:0) + Dodecanoate (n-C12:0) + H+  (periplasm)

81. Phospholipase A1 (phosphatidylethanolamine, n-C14:0) (periplasm)
   H2O + Phosphatidylethanolamine (ditetradecanoyl, n-C14:0) -> 2-Acyl-sn-glycero-3-phosphoethanolamine (n-C14:0) + H+ + Tetradecanoate (n-C14:0)  (periplasm)

82. Phospholipase A1 (phosphatidylethanolamine, n-C14:1) (periplasm)
   H2O + Phosphatidylethanolamine (ditetradec-7-enoyl, n-C14:1) -> 2-Acyl-sn-glycero-3-phosphoethanolamine (n-C14:1) + H+ + Tetradecenoate (n-C14:1)  (periplasm)

83. Phospholipase A1 (phosphatidylethanolamine, n-C16:0) (periplasm), EC 3.1.1.32
   H2O + Phosphatidylethanolamine (dihexadecanoyl, n-C16:0) -> 2-Acyl-sn-glycero-3-phosphoethanolamine (n-C16:0) + H+ + Hexadecanoate (n-C16:0)  (periplasm)

84. Phospholipase A1 (phosphatidylethanolamine, n-C16:1) (periplasm)
   H2O + Phosphatidylethanolamine (dihexadec-9enoyl, n-C16:1) -> 2-Acyl-sn-glycero-3-phosphoethanolamine (n-C16:1) + H+ + Hexadecenoate (n-C16:1)  (periplasm)

85. Phospholipase A1 (phosphatidylethanolamine, n-C18:0) (periplasm), EC 3.1.1.32
   H2O + Phosphatidylethanolamine (dioctadecanoyl, n-C18:0) -> 2-Acyl-sn-glycero-3-phosphoethanolamine (n-C18:0) + H+ + Octadecanoate (n-C18:0)  (periplasm)

Subsystem: Glycerophospholipid metabolism